Halomonas_elongata_Model (EnuhBlaise/Halomonas-elongata-Genome-Scale-Model): Glyoxylate Metabolism
Organism: Halomonas elongata
3 reactions and 3 genes.
The model file names no subsystems; reactions are grouped by the subsystem or pathway that their identifiers have in BiGG, VMH, KEGG or MetaCyc, so a group may be only a fragment of its pathway.

1. Glyoxalate carboligase (GLXCL), EC 4.1.1.47
   2 Glyoxylate + H+ → 2-Hydroxy-3-oxopropanoate + CO2  (cytosol)
   Genes: fig_6666666_879901_peg_1166

2. Glycolate dehydrogenase (NAD) (GLYCLTDx), EC 1.1.1.79
   Glyoxylate + H+ + NADH → Glycolate + NAD+  (cytosol)
   Genes: fig_6666666_879901_peg_2660 or fig_6666666_879901_peg_864

3. Glycolate dehydrogenase (NADP) (GLYCLTDy), EC 1.1.1.79
   Glyoxylate + H+ + NADPH → Glycolate + NADP+  (cytosol)
   Genes: fig_6666666_879901_peg_2660 or fig_6666666_879901_peg_864